One subsystem of AGORA2 Bifidobacterium animalis lactis BB 12, a genome-scale metabolic model of Bifidobacterium animalis lactis BB 12, version 2.01: 59 reactions and 3 genes.

1. 3-methylbutanoyl-ACPmalonyl-[acyl-carrier-protein] C-acyltransferase (decarboxylating), EC 2.3.1.41
   3-methylbutanoyl-ACP,isovaleryl-ACP + H+ + Malonyl-[acyl-carrier protein] -> 5-methyl-3-oxo-hexanoyl-ACP + acyl carrier protein + CO2  (cytosol)

2. 5-methyl-3-oxo-hexanoyl-ACPNADP+ oxidoreductase, EC 1.1.1.100
   5-methyl-3-oxo-hexanoyl-ACP + H+ + NADPH <-> 5-methyl-3-hydroxy-hexanoyl-ACP + NADP+  (cytosol)

3. 5-methyl-3-hydroxy-hexanoyl-ACP hydro-lyase, EC 4.2.1.59
   5-methyl-3-hydroxy-hexanoyl-ACP -> 5-methyl-trans-hex-2-enoyl-ACP + H2O  (cytosol)

4. 5-methyl-trans-hex-2-enoyl-ACPNAD+ oxidoreductase (A-specific), EC 1.3.1.9
   5-methyl-trans-hex-2-enoyl-ACP + H+ + NADH -> 5-methyl-hexanoyl-ACP + NAD+  (cytosol)

5. 5-methyl-hexanoyl-ACPmalonyl-[acyl-carrier-protein] C-acyltransferase (decarboxylating), EC 2.3.1.41
   5-methyl-hexanoyl-ACP + H+ + Malonyl-[acyl-carrier protein] -> 7-methyl-3-oxo-octanoyl-ACP + acyl carrier protein + CO2  (cytosol)

6. 7-methyl-3-oxo-octanoyl-ACPNADP+ oxidoreductase, EC 1.1.1.100
   7-methyl-3-oxo-octanoyl-ACP + H+ + NADPH <-> 7-methyl-3-hydroxy-octanoyl-ACP + NADP+  (cytosol)

7. 7-methyl-3-hydroxy-octanoyl-ACP hydro-lyase, EC 4.2.1.59
   7-methyl-3-hydroxy-octanoyl-ACP -> 7-methyl-trans-oct-2-enoyl-ACP + H2O  (cytosol)

8. 7-methyl-trans-oct-2-enoyl-ACPNAD+ oxidoreductase (A-specific), EC 1.3.1.9
   7-methyl-trans-oct-2-enoyl-ACP + H+ + NADH -> 7-methyl-octanoyl-ACP + NAD+  (cytosol)

9. 7-methyl-octanoyl-ACPmalonyl-[acyl-carrier-protein] C-acyltransferase (decarboxylating), EC 2.3.1.41
   7-methyl-octanoyl-ACP + H+ + Malonyl-[acyl-carrier protein] -> 9-methyl-3-oxo-decanoyl-ACP + acyl carrier protein + CO2  (cytosol)

10. 9-methyl-3-oxo-decanoyl-ACPNADP+ oxidoreductase, EC 1.1.1.100
   9-methyl-3-oxo-decanoyl-ACP + H+ + NADPH <-> 9-methyl-3-hydroxy-decanoyl-ACP + NADP+  (cytosol)

11. 9-methyl-3-hydroxy-decanoyl-ACP hydro-lyase, EC 4.2.1.59
   9-methyl-3-hydroxy-decanoyl-ACP -> 9-methyl-trans-dec-2-enoyl-ACP + H2O  (cytosol)

12. 9mtdec2eACP[c][e]:nad[c]P+ oxidoreductase (A-specific, EC 1.3.1.10
   9-methyl-trans-dec-2-enoyl-ACP + H+ + NADPH -> 9-methyl-decanoyl-ACP + NADP+  (cytosol)

13. 9-methyl-decanoyl-ACPmalonyl-[acyl-carrier-protein] C-acyltransferase (decarboxylating), EC 2.3.1.41
   9-methyl-decanoyl-ACP + H+ + Malonyl-[acyl-carrier protein] -> 11-methyl-3-oxo-dodecanoyl-ACP + acyl carrier protein + CO2  (cytosol)

14. 11-methyl-3-oxo-dodecanoyl-ACPNADP+ oxidoreductase, EC 1.1.1.100
   11-methyl-3-oxo-dodecanoyl-ACP + H+ + NADPH <-> 11-methyl-3-hydroxy-dodecanoyl-ACP + NADP+  (cytosol)

15. 11-methyl-3-hydroxy-dodecanoyl-ACP hydro-lyase, EC 4.2.1.59
   11-methyl-3-hydroxy-dodecanoyl-ACP -> 11-methyl-trans-dodec-2-enoyl-ACP + H2O  (cytosol)

16. 11mtddec2eACP[c][e]:nad[c]P+ oxidoreductase (A-specific), EC 1.3.1.10
   11-methyl-trans-dodec-2-enoyl-ACP + H+ + NADPH -> 11-methyl-dodecanoyl-ACP + NADP+  (cytosol)

17. 11-methyl-dodecanoyl-ACPmalonyl-[acyl-carrier-protein] C-acyltransferase (decarboxylating), EC 2.3.1.41
   11-methyl-dodecanoyl-ACP + H+ + Malonyl-[acyl-carrier protein] -> 13-methyl-3-oxo-tetra-decanoyl-ACP + acyl carrier protein + CO2  (cytosol)

18. 13-methyl-3-oxo-tetra-decanoyl-ACPNADP+ oxidoreductase, EC 1.1.1.100
   13-methyl-3-oxo-tetra-decanoyl-ACP + H+ + NADPH <-> 13-methyl-3-hydroxy-tetra-decanoyl-ACP + NADP+  (cytosol)

19. 13-methyl-3-hydroxy-tetra-decanoyl-ACP hydro-lyase, EC 4.2.1.59
   13-methyl-3-hydroxy-tetra-decanoyl-ACP -> 13-methyl-trans-tetra-dec-2-enoyl-ACP + H2O  (cytosol)

20. 13-methyl-trans-tetra-dec-2-enoyl-ACPNAD+ oxidoreductase (A-specific), EC 1.3.1.9
   13-methyl-trans-tetra-dec-2-enoyl-ACP + H+ + NADH -> 13-methyl-tetra-decanoyl-ACP + NAD+  (cytosol)

21. 13-methyl-tetra-decanoyl-ACPmalonyl-[acyl-carrier-protein] C-acyltransferase (decarboxylating), EC 2.3.1.41
   13-methyl-tetra-decanoyl-ACP + H+ + Malonyl-[acyl-carrier protein] -> 15-methyl-3-oxo-hexa-decanoyl-ACP + acyl carrier protein + CO2  (cytosol)

22. 15-methyl-3-oxo-hexa-decanoyl-ACPNADP+ oxidoreductase, EC 1.1.1.100
   15-methyl-3-oxo-hexa-decanoyl-ACP + H+ + NADPH <-> 15-methyl-3-hydroxy-hexa-decanoyl-ACP + NADP+  (cytosol)

23. 15-methyl-3-hydroxy-hexa-decanoyl-ACP hydro-lyase, EC 4.2.1.59
   15-methyl-3-hydroxy-hexa-decanoyl-ACP -> 15-methyl-trans-hexa-dec-2-enoyl-ACP + H2O  (cytosol)

24. 15mtpalm2eACP[c][e]:nad[c]P+ oxidoreductase (A-specific), EC 1.3.1.10
   15-methyl-trans-hexa-dec-2-enoyl-ACP + H+ + NADPH -> 15-methyl-hexa-decanoyl-ACP + NADP+  (cytosol)

25. 4-methyl-3-oxo-hexanoyl-ACPmalonyl-[acyl-carrier-protein] C-acyltransferase (decarboxylating), EC 2.3.1.41
   2-methylbutanoyl-ACP,2-methylbutyryl-ACP + H+ + Malonyl-[acyl-carrier protein] -> 4-methyl-3-oxo-hexanoyl-ACP + acyl carrier protein + CO2  (cytosol)

26. 4-methyl-3-oxo-hexanoyl-ACPNADP+ oxidoreductase, EC 1.1.1.100
   4-methyl-3-oxo-hexanoyl-ACP + H+ + NADPH <-> 4-methyl-3-hydroxy-hexanoyl-ACP + NADP+  (cytosol)

27. 4-methyl-3-hydroxy-hexanoyl-ACP hydro-lyase, EC 4.2.1.59
   4-methyl-3-hydroxy-hexanoyl-ACP -> 4-methyl-trans-hex-2-enoyl-ACP + H2O  (cytosol)

28. 4-methyl-trans-hex-2-enoyl-ACPNAD+ oxidoreductase (A-specific), EC 1.3.1.9
   4-methyl-trans-hex-2-enoyl-ACP + H+ + NADH -> 4-methyl-hexanoyl-ACP + NAD+  (cytosol)

29. 4-methyl-hexanoyl-ACPmalonyl-[acyl-carrier-protein] C-acyltransferase (decarboxylating), EC 2.3.1.41
   4-methyl-hexanoyl-ACP + H+ + Malonyl-[acyl-carrier protein] -> 6-methyl-3-oxo-octanoyl-ACP + acyl carrier protein + CO2  (cytosol)

30. 6-methyl-3-oxo-octanoyl-ACPNADP+ oxidoreductase, EC 1.1.1.100
   6-methyl-3-oxo-octanoyl-ACP + H+ + NADPH <-> 6-methyl-3-hydroxy-octanoyl-ACP + NADP+  (cytosol)

31. 6-methyl-3-hydroxy-octanoyl-ACP hydro-lyase, EC 4.2.1.59
   6-methyl-3-hydroxy-octanoyl-ACP -> 6-methyl-trans-oct-2-enoyl-ACP + H2O  (cytosol)

32. 6mtoct2eACP[c][e]:nad[c]P+ oxidoreductase (A-specific), EC 1.3.1.10
   6-methyl-trans-oct-2-enoyl-ACP + H+ + NADPH -> 6-methyl-octanoyl-ACP + NADP+  (cytosol)

33. 6-methyl-octanoyl-ACPmalonyl-[acyl-carrier-protein] C-acyltransferase (decarboxylating), EC 2.3.1.41
   6-methyl-octanoyl-ACP + H+ + Malonyl-[acyl-carrier protein] -> 8-methyl-3-oxo-decanoyl-ACP + acyl carrier protein + CO2  (cytosol)

34. 8-methyl-3-oxo-decanoyl-ACPNADP+ oxidoreductase, EC 1.1.1.100
   8-methyl-3-oxo-decanoyl-ACP + H+ + NADPH <-> 8-methyl-3-hydroxy-decanoyl-ACP + NADP+  (cytosol)

35. 8-methyl-3-hydroxy-decanoyl-ACP hydro-lyase, EC 4.2.1.59
   8-methyl-3-hydroxy-decanoyl-ACP -> 8-methyl-trans-dec-2-enoyl-ACP + H2O  (cytosol)

36. 8-methyl-trans-dec-2-enoyl-ACPNAD+ oxidoreductase (A-specific), EC 1.3.1.9
   8-methyl-trans-dec-2-enoyl-ACP + H+ + NADH -> 8-methyl-decanoyl-ACP + NAD+  (cytosol)

37. 8-methyl-decanoyl-ACPmalonyl-[acyl-carrier-protein] C-acyltransferase (decarboxylating), EC 2.3.1.41
   8-methyl-decanoyl-ACP + H+ + Malonyl-[acyl-carrier protein] -> 10-methyl-3-oxo-dodecanoyl-ACP + acyl carrier protein + CO2  (cytosol)

38. 10-methyl-3-oxo-dodecanoyl-ACPNADP+ oxidoreductase, EC 1.1.1.100
   10-methyl-3-oxo-dodecanoyl-ACP + H+ + NADPH <-> 10-methyl-3-hydroxy-dodecanoyl-ACP + NADP+  (cytosol)

39. 10-methyl-3-hydroxy-dodecanoyl-ACP hydro-lyase, EC 4.2.1.59
   10-methyl-3-hydroxy-dodecanoyl-ACP -> 10-methyl-trans-dodec-2-enoyl-ACP + H2O  (cytosol)

40. 10mtddec2eACP[c][e]:nad[c]P+ oxidoreductase (A-specific), EC 1.3.1.10
   10-methyl-trans-dodec-2-enoyl-ACP + H+ + NADPH -> 10-methyl-dodecanoyl-ACP + NADP+  (cytosol)

41. 10-methyl-dodecanoyl-ACPmalonyl-[acyl-carrier-protein] C-acyltransferase (decarboxylating), EC 2.3.1.41
   10-methyl-dodecanoyl-ACP + H+ + Malonyl-[acyl-carrier protein] -> 12-methyl-3-oxo-tetra-decanoyl-ACP + acyl carrier protein + CO2  (cytosol)

42. 12-methyl-3-oxo-tetra-decanoyl-ACPNADP+ oxidoreductase, EC 1.1.1.100
   12-methyl-3-oxo-tetra-decanoyl-ACP + H+ + NADPH <-> 12-methyl-3-hydroxy-tetra-decanoyl-ACP + NADP+  (cytosol)

43. 12-methyl-3-hydroxy-tetra-decanoyl-ACP hydro-lyase, EC 4.2.1.59
   12-methyl-3-hydroxy-tetra-decanoyl-ACP -> 12-methyl-trans-tetra-dec-2-enoyl-ACP + H2O  (cytosol)

44. 12-methyl-trans-tetra-dec-2-enoyl-ACPNAD+ oxidoreductase (A-specific), EC 1.3.1.9
   12-methyl-trans-tetra-dec-2-enoyl-ACP + H+ + NADH -> 12-methyl-tetra-decanoyl-ACP + NAD+  (cytosol)

45. 12-methyl-tetra-decanoyl-ACPmalonyl-[acyl-carrier-protein] C-acyltransferase (decarboxylating), EC 2.3.1.41
   12-methyl-tetra-decanoyl-ACP + H+ + Malonyl-[acyl-carrier protein] -> 14-methyl-3-oxo-hexa-decanoyl-ACP + acyl carrier protein + CO2  (cytosol)

46. 14-methyl-3-oxo-hexa-decanoyl-ACPNADP+ oxidoreductase, EC 1.1.1.100
   14-methyl-3-oxo-hexa-decanoyl-ACP + H+ + NADPH <-> 14-methyl-3-hydroxy-hexa-decanoyl-ACP + NADP+  (cytosol)

47. 14-methyl-3-hydroxy-hexa-decanoyl-ACP hydro-lyase, EC 4.2.1.59
   14-methyl-3-hydroxy-hexa-decanoyl-ACP -> 14-methyl-trans-hexa-dec-2-enoyl-ACP + H2O  (cytosol)

48. 14-methyl-trans-hexa-dec-2-enoyl-ACPNAD+ oxidoreductase (A-specific), EC 1.3.1.9
   14-methyl-trans-hexa-dec-2-enoyl-ACP + H+ + NADH -> 14-methyl-hexa-decanoyl-ACP + NAD+  (cytosol)

49. fatty-acid--CoA ligase (tetradecanoate)
   ATP + CoA + tetradecanoate (n-C14:0) <-> AMP + Diphosphate + Tetradecanoyl-CoA (n-C14:0CoA)  (cytosol)
   Genes: 552531.5.peg.279 or 552531.5.peg.1189 or 552531.5.peg.1275

50. C160 Fatty Acid Activation, EC 6.2.1.3
   ATP + CoA + Hexadecanoate (n-C16:0) -> AMP + Palmitoyl-CoA (n-C16:0CoA) + Diphosphate  (cytosol)
   Genes: 552531.5.peg.279 or 552531.5.peg.1189 or 552531.5.peg.1275

51. Fatty-Acid- Coenzyme A Ligase (Hexadecenoate)
   ATP + CoA + Hexadecenoate (n-C16:1) <-> AMP + Hexadecenoyl-CoA (n-C16:1CoA) + Diphosphate  (cytosol)
   Genes: 552531.5.peg.279 or 552531.5.peg.1189 or 552531.5.peg.1275

52. C180 Fatty Acid Activation, EC 6.2.1.3
   ATP + CoA + octadecanoate (n-C18:0) -> AMP + Diphosphate + Stearoyl-CoA (n-C18:0CoA)  (cytosol)
   Genes: 552531.5.peg.279 or 552531.5.peg.1189 or 552531.5.peg.1275

53. C181 Fatty Acid Activation, EC 6.2.1.3
   ATP + CoA + octadecenoate (n-C18:1) -> AMP + Octadecenoyl-CoA (n-C18:1CoA) + Diphosphate  (cytosol)
   Genes: 552531.5.peg.279 or 552531.5.peg.1189 or 552531.5.peg.1275

54. fatty-acid--CoA ligase (ANTEISO15), EC 6.2.1.3
   ATP + CoA + Fatty acid (Anteiso-C15:0) <-> fa4coa,Anteiso-C15:0 CoA Anteisopentadecanoyl-CoA + AMP + Diphosphate  (cytosol)
   Genes: 552531.5.peg.279 or 552531.5.peg.1189 or 552531.5.peg.1275

55. fatty-acid--CoA ligase (ANTEISO17), EC 6.2.1.3
   ATP + CoA + Fatty acid (Anteiso-C17:0) <-> fa12coa,Anteiso-C17:0 CoA Anteisoheptadecanoyl-CoA + AMP + Diphosphate  (cytosol)
   Genes: 552531.5.peg.279 or 552531.5.peg.1189 or 552531.5.peg.1275

56. fatty-acid--CoA ligase (ISO14), EC 6.2.1.3
   ATP + CoA + Fatty acid (Iso-C14:0) <-> AMP + fa1coa,Iso-C14:0 CoA Isotetradecanoyl-CoA + Diphosphate  (cytosol)
   Genes: 552531.5.peg.279 or 552531.5.peg.1189 or 552531.5.peg.1275

57. fatty-acid--CoA ligase (ISO15), EC 6.2.1.3
   ATP + CoA + Fatty acid (Iso-C15:0) <-> AMP + fa3coa,Iso-C15:0 CoA Isopentadecanoyl-CoA + Diphosphate  (cytosol)
   Genes: 552531.5.peg.279 or 552531.5.peg.1189 or 552531.5.peg.1275

58. fatty-acid--CoA ligase (ISO16), EC 6.2.1.3
   ATP + CoA + Fatty acid (iso-C16:0) <-> AMP + fa6coa,Iso-C16:0 CoA Isohexadecanoyl-CoA + Diphosphate  (cytosol)
   Genes: 552531.5.peg.279 or 552531.5.peg.1189 or 552531.5.peg.1275

59. fatty-acid--CoA ligase (ISO17), EC 6.2.1.3
   ATP + CoA + Fatty acid (Iso-C17:0) <-> AMP + fa11coa, Iso-C17:0 CoA Isoheptadecanoyl-CoA + Diphosphate  (cytosol)
   Genes: 552531.5.peg.279 or 552531.5.peg.1189 or 552531.5.peg.1275

Subsystem: Fatty acid synthesis